309885.0 (lanl/friendlyNets): Starch and sucrose metabolism
Organism: Deinococcus hopiensis
11 reactions and 16 genes.
The model file names no subsystems; reactions are grouped by the subsystem or pathway that their identifiers have in BiGG, VMH, KEGG or MetaCyc, so a group may be only a fragment of its pathway.

1. Trehalose-6-phosphate phosphohydrolase (rxn02004_c0), EC 3.1.3.12
   Trehalose 6-phosphate + H2O => Phosphate + TRHL  (cytosol)
   Genes: SMB84532.1

2. Maltose alpha-D-glucosylmutase (rxn01134_c0), EC 5.4.99.16
   Maltose <=> TRHL  (cytosol)
   Genes: SMB82617.1 or SMB91266.1

3. Maltodextrin glucosidase (maltotriose) (rxn05746_c0), EC 2.4.1.8, 3.2.1.20
   H2O + Amylotriose <=> D-Glucose + Maltose  (cytosol)
   Genes: SMB92350.1 or SMB80251.1

4. Amylomaltase (maltotetraose) (rxn08127_c0), EC 2.4.1.25, 2.4.1.8, 3.2.1.20
   Maltose + Maltotetraose <=> D-Glucose + Maltopentaose  (cytosol)
   Genes: SMB92332.1

5. Maltose:phosphate 1-beta-D-glucosyltransferase (rxn01132_c0), EC 2.4.1.8
   Phosphate + Maltose <=> beta-D-Glucose 1-phosphate + D-Glucose  (cytosol)
   Genes: SMB94273.1

6. Amylomaltase (maltopentaose) (rxn08128_c0), EC 2.4.1.25, 2.4.1.8, 3.2.1.20
   Maltose + Maltopentaose <=> Maltohexaose + D-Glucose  (cytosol)
   Genes: SMB92332.1

7. Amylomaltase (maltotriose) (rxn08126_c0), EC 2.4.1.25, 2.4.1.8, 3.2.1.20
   Amylotriose + Maltose <=> D-Glucose + Maltotetraose  (cytosol)
   Genes: SMB92332.1

8. maltose glucohydrolase (rxn00022_c0), EC 3.2.1.20
   Maltose + H2O => 2 D-Glucose  (cytosol)
   Genes: SMB92350.1 or SMB80251.1

9. cellobiose glucohydrolase (rxn00222_c0), EC 3.2.1.21, 3.2.1.74
   CELB + H2O => 2 D-Glucose  (cytosol)
   Genes: SMB80303.1 or SMB84758.1 or SMB80289.1 or SMB83318.1 or SMB79928.1 or SMB80292.1

10. sucrose:phosphate alpha-D-glucosyltransferase (rxn00577_c0), EC 2.4.1.7
   Phosphate + Sucrose <=> D-Fructose + Glucose-1-phosphate  (cytosol)
   Genes: SMB93044.1

11. ATP:alpha-D-glucose-1-phosphate adenylyltransferase (rxn00695_c0), EC 2.7.7.27
   ATP + Glucose-1-phosphate => ADPglucose + PPi  (cytosol)
   Genes: SMB93689.1 or SMB89407.1

Genes: SMB92350.1, SMB80251.1, SMB92332.1, SMB82617.1, SMB91266.1, SMB93689.1, SMB89407.1, SMB94273.1, SMB84532.1, SMB80303.1, SMB84758.1, SMB80289.1, SMB83318.1, SMB79928.1, SMB80292.1, SMB93044.1